Pathway: Peptidoglycan biosynthesis - Cutibacterium acnes C1
KEGG pathway pacc00550
Organism: Cutibacterium acnes C1 (Prokaryotes > Bacteria > Actinomycetota > Cutibacterium)
Projected from a reference pathway through KEGG orthologs, so not all of it need apply to this organism.
Class: Metabolism > Glycan biosynthesis and metabolism

Peptidoglycan is a macromolecule made of long aminosugar strands cross-linked by short peptides. It forms the cell wall in bacteria surrounding the cytoplasmic membrane. The glycan strands are typically comprised of repeating N-acetylglucosamine (GlcNAc) and N-acetylmuramic acid (MurNAc) disaccharides. Each MurNAc is linked to a peptide of three to five amino acid residues. Disaccharide subunits are first assembled on the cytoplasmic side of the bacterial membrane on a polyisoprenoid anchor (lipid I and II). Polymerization of disaccharide subunits by transglycosylases and cross-linking of glycan strands by transpeptidases occur on the other side of the membrane. Bacterial cell wall biosynthesis inhibitors form a major class of antibiotics.

## Reactions
- UDP-N-acetyl-alpha-D-glucosamine => UDP-N-acetyl-3-(1-carboxyvinyl)-D-glucosamine. Phosphoenolpyruvate + UDP-N-acetyl-alpha-D-glucosamine <=> UDP-N-acetyl-3-(1-carboxyvinyl)-D-glucosamine + Orthophosphate (R00660, EC 2.5.1.7). Catalysed by UDP-N-acetylglucosamine 1-carboxyvinyltransferase: PAC1_06400.
- UDP-N-acetyl-3-(1-carboxyvinyl)-D-glucosamine => UDP-N-acetylmuramate. UDP-N-acetylmuramate + NAD+ <=> UDP-N-acetyl-3-(1-carboxyvinyl)-D-glucosamine + NADH + H+ (R03191, EC 1.3.1.98). Catalysed by UDP-N-acetylmuramate dehydrogenase: murB (PAC1_09675).
- UDP-N-acetylmuramate => UDP-N-acetylmuramoyl-L-alanine. ATP + UDP-N-acetylmuramate + L-Alanine <=> ADP + Orthophosphate + UDP-N-acetylmuramoyl-L-alanine (R03193, EC 6.3.2.8). Catalysed by UDP-N-acetylmuramate--alanine ligase: PAC1_04095.
- UDP-N-acetylmuramoyl-L-alanine => UDP-N-acetylmuramoyl-L-alanyl-D-glutamate. ATP + UDP-N-acetylmuramoyl-L-alanine + D-Glutamate <=> ADP + Orthophosphate + UDP-N-acetylmuramoyl-L-alanyl-D-glutamate (R02783, EC 6.3.2.9). Catalysed by UDP-N-acetylmuramoylalanine--D-glutamate ligase: murD (PAC1_04080).
- UDP-N-acetylmuramoyl-L-alanyl-gamma-D-glutamyl-L-lysine + D-Alanyl-D-alanine => UDPMurNAc(oyl-L-Ala-D-gamma-Glu-L-Lys-D-Ala-D-Ala). ATP + UDP-N-acetylmuramoyl-L-alanyl-gamma-D-glutamyl-L-lysine + D-Alanyl-D-alanine <=> ADP + Orthophosphate + UDPMurNAc(oyl-L-Ala-D-gamma-Glu-L-Lys-D-Ala-D-Ala) (R04573, EC 6.3.2.10). Catalysed by UDP-N-acetylmuramoyl-tripeptide--D-alanyl-D-alanine ligase: PAC1_04070.
- UDPMurNAc(oyl-L-Ala-D-gamma-Glu-L-Lys-D-Ala-D-Ala) + di-trans,poly-cis-Undecaprenyl phosphate => MurAc(oyl-L-Ala-D-gamma-Glu-L-Lys-D-Ala-D-Ala)-diphospho-undecaprenol. UDPMurNAc(oyl-L-Ala-D-gamma-Glu-L-Lys-D-Ala-D-Ala) + di-trans,poly-cis-Undecaprenyl phosphate <=> UMP + MurAc(oyl-L-Ala-D-gamma-Glu-L-Lys-D-Ala-D-Ala)-diphospho-undecaprenol (R05629, EC 2.7.8.13). Catalysed by phospho-N-acetylmuramoyl-pentapeptide-transferase: mraY (PAC1_04075).
- MurAc(oyl-L-Ala-D-gamma-Glu-L-Lys-D-Ala-D-Ala)-diphospho-undecaprenol => Undecaprenyl-diphospho-N-acetylmuramoyl-(N-acetylglucosamine)-L-alanyl-gamma-D-glutamyl-L-lysyl-D-alanyl-D-alanine. MurAc(oyl-L-Ala-D-gamma-Glu-L-Lys-D-Ala-D-Ala)-diphospho-undecaprenol + UDP-N-acetyl-alpha-D-glucosamine <=> Undecaprenyl-diphospho-N-acetylmuramoyl-(N-acetylglucosamine)-L-alanyl-gamma-D-glutamyl-L-lysyl-D-alanyl-D-alanine + UDP (R05662, EC 2.4.1.227). Catalysed by UDP-N-acetylglucosamine--N-acetylmuramyl-(pentapeptide) pyrophosphoryl-undecaprenol N-acetylglucosamine transferase: PAC1_04090.
- Undecaprenyl-diphospho-N-acetylmuramoyl-(N-acetylglucosamine)-L-alanyl-gamma-D-glutamyl-L-lysyl-D-alanyl-D-alanine => Undecaprenyl-diphospho-N-acetylmuramoyl-(N-acetylglucosamine)-L-alanyl-D-isoglutaminyl-L-lysyl-D-alanyl-D-alanine. ATP + Undecaprenyl-diphospho-N-acetylmuramoyl-(N-acetylglucosamine)-L-alanyl-gamma-D-glutamyl-L-lysyl-D-alanyl-D-alanine + Ammonia <=> ADP + Orthophosphate + Undecaprenyl-diphospho-N-acetylmuramoyl-(N-acetylglucosamine)-L-alanyl-D-isoglutaminyl-L-lysyl-D-alanyl-D-alanine (R05030, EC 6.3.5.13). Catalysed by lipid II isoglutaminyl synthase (glutamine-hydrolysing): PAC1_08515; lipid II isoglutaminyl synthase (glutamine-hydrolysing): PAC1_08510.
- UDP-N-acetylmuramoyl-L-alanyl-D-glutamate => UDP-N-acetylmuramoyl-L-alanyl-gamma-D-glutamyl-meso-2,6-diaminopimelate. ATP + UDP-N-acetylmuramoyl-L-alanyl-D-glutamate + meso-2,6-Diaminoheptanedioate <=> ADP + Orthophosphate + UDP-N-acetylmuramoyl-L-alanyl-gamma-D-glutamyl-meso-2,6-diaminopimelate (R02788, EC 6.3.2.13). Catalysed by UDP-N-acetylmuramoyl-L-alanyl-D-glutamate--2,6-diaminopimelate ligase: PAC1_04065.
- UDP-N-acetylmuramoyl-L-alanyl-gamma-D-glutamyl-meso-2,6-diaminopimelate + D-Alanyl-D-alanine => UDP-N-acetylmuramoyl-L-alanyl-D-glutamyl-6-carboxy-L-lysyl-D-alanyl-D-alanine. ATP + UDP-N-acetylmuramoyl-L-alanyl-gamma-D-glutamyl-meso-2,6-diaminopimelate + D-Alanyl-D-alanine <=> ADP + Orthophosphate + UDP-N-acetylmuramoyl-L-alanyl-D-glutamyl-6-carboxy-L-lysyl-D-alanyl-D-alanine (R04617, EC 6.3.2.10). Catalysed by UDP-N-acetylmuramoyl-tripeptide--D-alanyl-D-alanine ligase: PAC1_04070.
- UDP-N-acetylmuramoyl-L-alanyl-D-glutamyl-6-carboxy-L-lysyl-D-alanyl-D-alanine + di-trans,poly-cis-Undecaprenyl phosphate => Undecaprenyl-diphospho-N-acetylmuramoyl-L-alanyl-D-glutamyl-meso-2,6-diaminopimeloyl-D-alanyl-D-alanine. UDP-N-acetylmuramoyl-L-alanyl-D-glutamyl-6-carboxy-L-lysyl-D-alanyl-D-alanine + di-trans,poly-cis-Undecaprenyl phosphate <=> UMP + Undecaprenyl-diphospho-N-acetylmuramoyl-L-alanyl-D-glutamyl-meso-2,6-diaminopimeloyl-D-alanyl-D-alanine (R05630, EC 2.7.8.13). Catalysed by phospho-N-acetylmuramoyl-pentapeptide-transferase: mraY.
- Undecaprenyl-diphospho-N-acetylmuramoyl-L-alanyl-D-glutamyl-meso-2,6-diaminopimeloyl-D-alanyl-D-alanine => Undecaprenyl-diphospho-N-acetylmuramoyl-(N-acetylglucosamine)-L-alanyl-D-glutamyl-meso-2,6-diaminopimeloyl-D-alanyl-D-alanine. Undecaprenyl-diphospho-N-acetylmuramoyl-L-alanyl-D-glutamyl-meso-2,6-diaminopimeloyl-D-alanyl-D-alanine + UDP-N-acetyl-alpha-D-glucosamine <=> Undecaprenyl-diphospho-N-acetylmuramoyl-(N-acetylglucosamine)-L-alanyl-D-glutamyl-meso-2,6-diaminopimeloyl-D-alanyl-D-alanine + UDP (R05032, EC 2.4.1.227). Catalysed by UDP-N-acetylglucosamine--N-acetylmuramyl-(pentapeptide) pyrophosphoryl-undecaprenol N-acetylglucosamine transferase: PAC1_04090.
- UDP-N-acetyl-3-(1-carboxyvinyl)-D-glucosamine => UDP-N-acetylmuramate. UDP-N-acetylmuramate + NADP+ <=> UDP-N-acetyl-3-(1-carboxyvinyl)-D-glucosamine + NADPH + H+ (R03192, EC 1.3.1.98). Catalysed by UDP-N-acetylmuramate dehydrogenase: murB.
- D-Alanine <=> D-Alanyl-D-alanine. ATP + 2 D-Alanine <=> ADP + Orthophosphate + D-Alanyl-D-alanine (R01150, EC 6.3.2.4). Catalysed by D-alanine-D-alanine ligase: PAC1_07140, PAC1_11940.
- di-trans,poly-cis-Undecaprenyl diphosphate => di-trans,poly-cis-Undecaprenyl phosphate. di-trans,poly-cis-Undecaprenyl diphosphate + H2O <=> di-trans,poly-cis-Undecaprenyl phosphate + Orthophosphate (R05627, EC 3.6.1.27). Catalysed by undecaprenyl-diphosphatase: PAC1_11350.

## Other genes on the map
- PAC1_00990: putative cell division protein [K03588; EC 2.4.99.28]
- PAC1_04085: cell division protein FtsW [K03588; EC 2.4.99.28]
- PAC1_04060: penicillin-binding protein, transpeptidase domain protein [K03587; EC 3.4.16.4]
- PAC1_00985: penicillin-binding protein [K05364]
- PAC1_01370: putative carboxypeptidase [K07259; EC 3.4.16.4, 3.4.21.-]
- PAC1_05950: hypothetical protein [K21469; EC 3.4.16.4]
